Fatty Acid Degradation in an organism or community that the file does not name
Subsystem of SRR9222338.asm1 (Gibbons-Lab/2021_microbiome_course_data), a genome-scale metabolic model of an organism or community that the file does not name. It holds 7 reactions and 9 genes.
The model file names no subsystems; reactions are grouped by the subsystem or pathway that their identifiers have in BiGG, VMH, KEGG or MetaCyc, so a group may be only a fragment of its pathway.

1. Acyl-CoA dehydrogenase (butanoyl-CoA) (ACOAD1), EC 1.3.1.44, 1.3.1.9, 1.3.99.2
   Crotonoyl-CoA + H+ + NADH => Butanoyl-CoA + NAD+  (cytosol)
   Genes: k79_3465_99

2. Acyl-CoA dehydrogenase (hexanoyl-CoA) (ACOAD2), EC 1.3.1.44
   H+ + Trans-Hex-2-enoyl-CoA + NADH <=> Hexanoyl-CoA (n-C6:0CoA) + NAD+  (cytosol)
   Genes: k79_3465_99

3. Acyl-CoA dehydrogenase (octanoyl-CoA) (ACOAD3), EC 1.3.99.3
   NAD+ + Octanoyl-CoA (n-C8:0CoA) <=> H+ + NADH + Trans-Oct-2-enoyl-CoA  (cytosol)
   Genes: k79_3465_99

4. Fatty acid  CoA ligase  tetradecanoate (FACOAL140)
   ATP + CoA + Tetradecanoate (n-C14:0) => AMP + Diphosphate + Tetradecanoyl-CoA (n-C14:0CoA)  (cytosol)
   Genes: k79_111_138 or k79_2304_24 or k79_3200_36 or k79_4324_11 or k79_779_7 or k79_83_6

5. Acyl-CoA dehydrogenase (tetradecanoyl-CoA) (ACOAD6), EC 1.3.99.3
   NAD+ + Tetradecanoyl-CoA (n-C14:0CoA) <=> H+ + NADH + Trans-Tetradec-2-enoyl-CoA  (cytosol)
   Genes: k79_3465_99

6. 3 hydroxyacyl CoA dehydratase  3 hydroxybutanoyl CoA (HBCE)
   (S)-3-Hydroxybutanoyl-CoA <=> (R)-3-Hydroxybutyryl-CoA  (cytosol)
   Genes: k79_3465_95

7. HBCH
   (S)-3-Hydroxybutanoyl-CoA + 4 H+ => Crotonyl-CoA + H2O  (cytosol)
   Genes: k79_3465_96

Genes: k79_3465_99, k79_111_138, k79_2304_24, k79_3200_36, k79_4324_11, k79_779_7, k79_83_6, k79_3465_95, k79_3465_96